# Chloroalkane and chloroalkene degradation - Acetobacter pasteurianus IFO 3283-12
KEGG pathway apg00625
Organism: Acetobacter pasteurianus IFO 3283-12 (Prokaryotes > Bacteria > Alphaproteobacteria > Acetobacter)
Genes are placed on KEGG's reference pathway by orthology. The organism may not use every step.
Only part of this genome's gene assignments is listed here.
Class: Metabolism > Xenobiotics biodegradation and metabolism

Reactions:
2-Chloroethanol => Chloroacetaldehyde. 2-Chloroethanol + 2 Ferricytochrome c <=> Chloroacetaldehyde + 2 Ferrocytochrome c + 2 H+ (R05285, EC 1.1.2.8). Catalysed by alcohol dehydrogenase (cytochrome c): APA12_22100.
Chloroacetaldehyde => Chloroacetic acid. Chloroacetaldehyde + NAD+ + H2O <=> Chloroacetic acid + NADH + H+ (R05286, EC 1.2.1.3). Catalysed by aldehyde dehydrogenase (NAD+): APA12_20430.
trans-3-Chloro-2-propene-1-ol => trans-3-Chloroallyl aldehyde. trans-3-Chloro-2-propene-1-ol + NAD+ <=> trans-3-Chloroallyl aldehyde + NADH + H+ (R05233, EC 1.1.1.1). Catalysed by S-(hydroxymethyl)glutathione dehydrogenase / alcohol dehydrogenase: APA12_12700; alcohol dehydrogenase, propanol-preferring: APA12_00250, APA12_08590.
trans-3-Chloroallyl aldehyde => trans-3-Chloroacrylic acid. trans-3-Chloroallyl aldehyde + H2O <=> trans-3-Chloroacrylic acid + 2 H+ (R05237, EC 1.2.1.3). Catalysed by aldehyde dehydrogenase (NAD+): APA12_20430.
cis-3-Chloro-2-propene-1-ol => cis-3-Chloroallyl aldehyde. cis-3-Chloro-2-propene-1-ol + NAD+ <=> cis-3-Chloroallyl aldehyde + NADH + H+ (R05234, EC 1.1.1.1). Catalysed by S-(hydroxymethyl)glutathione dehydrogenase / alcohol dehydrogenase: APA12_12700; alcohol dehydrogenase, propanol-preferring: APA12_00250, APA12_08590.
cis-3-Chloroallyl aldehyde => cis-3-Chloroacrylic acid. cis-3-Chloroallyl aldehyde + H2O <=> cis-3-Chloroacrylic acid + 2 H+ (R05238, EC 1.2.1.3). Catalysed by aldehyde dehydrogenase (NAD+): APA12_20430.
